Streptomycin biosynthesis in Campylobacter jejuni subsp. jejuni 81116
Subsystem of 407148.6 (emmamglass/PATHGENN), a genome-scale metabolic model of Campylobacter jejuni subsp. jejuni 81116. It holds 5 reactions and 5 genes.
The model file names no subsystems; reactions are grouped by the subsystem or pathway that their identifiers have in BiGG, VMH, KEGG or MetaCyc, so a group may be only a fragment of its pathway.
Identifiers like cju:C8J_1076 are KEGG genes, often of other species, which seem to stand in for this genome's matching genes.

reaction | equation | compartment | EC | gene rule | PMID
rxn33715_c: Dttp:Alpha-D-Glucose-1-Phosphate Thymidylyltransferase | Glucose-1-phosphate + TTP ⇌ PPi + dTDPglucose | cytosol | 2.7.7.24 | cju:C8J_1076 | -
rxn33182_c: Dtdp-Glucose 4,6-Dehydratase | dTDPglucose → H2O + dTDP-4-oxo-6-deoxy-D-glucose | cytosol | 4.2.1.46 | cju:C8J_1077 | -
rxn02000_c: dTDP-4-dehydro-6-deoxy-D-glucose 3,5-epimerase | dTDP-4-oxo-6-deoxy-D-glucose ⇌ dTDP-4-oxo-L-rhamnose | cytosol | 5.1.3.13 | ppun:PP4_39930 | -
rxn28001_c: Myo-Inositol-1(Or 4)-Monophosphatase | Inositol 3-phosphate + H2O → Phosphate + L-Inositol | cytosol | 3.1.3.25 | cjj:CJJ81176_0163 | -
rxn00879_c: myo-Inositol:NAD+ 2-oxidoreductase | NAD + L-Inositol ⇌ 2-Inosose + NADH + H+ | cytosol | 1.1.1.18 | cspf:CSF_1180 | -

Genes: cju:C8J_1076, cjj:CJJ81176_0163, ppun:PP4_39930, cspf:CSF_1180, cju:C8J_1077